# Amino sugar and nucleotide sugar metabolism - Leptospira interrogans serovar Lai IPAV
KEGG pathway lie00520
Organism: Leptospira interrogans serovar Lai IPAV (Prokaryotes > Bacteria > Spirochaetota > Leptospira)
Projected from a reference pathway through KEGG orthologs, so not all of it need apply to this organism.
Class: Metabolism > Glycan biosynthesis and metabolism

UDP-Glc biosynthesis, Glc => UDP-Glc (module M00549, complete in this genome):
1. alpha-D-Glucose => alpha-D-Glucose 6-phosphate. ATP + alpha-D-Glucose <=> ADP + alpha-D-Glucose 6-phosphate (R01786, EC 2.7.1.2). Catalysed by glucokinase: nagC (LIF_A1149).
2. alpha-D-Glucose 6-phosphate <=> D-Glucose 1-phosphate. D-Glucose 1-phosphate <=> alpha-D-Glucose 6-phosphate (R00959, EC 5.4.2.2). Catalysed by phosphoglucomutase: manB (LIF_A1752).
3. D-Glucose 1-phosphate <=> UDP-glucose. UTP + D-Glucose 1-phosphate <=> Diphosphate + UDP-glucose (R00289, EC 2.7.7.9). Catalysed by UTP--glucose-1-phosphate uridylyltransferase: LIF_B206.

GDP-Man biosynthesis, Fru-6P => GDP-Man (module M01000, complete in this genome):
1. D-Fructose 6-phosphate <=> D-Mannose 6-phosphate. D-Mannose 6-phosphate <=> D-Fructose 6-phosphate (R00772, EC 5.3.1.8). Catalysed by mannose-6-phosphate isomerase: manA (LIF_A0536).
2. D-Mannose 6-phosphate <=> D-Mannose 1-phosphate (R01818, EC 5.4.2.8). Catalysed by phosphomannomutase: manB (LIF_A3042).
3. D-Mannose 1-phosphate <=> GDP-mannose. GTP + D-Mannose 1-phosphate <=> Diphosphate + GDP-mannose (R00885, EC 2.7.7.13). Catalysed by mannose-1-phosphate guanylyltransferase: gcd1 (LIF_A1268); mannose-1-phosphate guanylyltransferase: manC (LIF_A1222).

UDP-MurNAc biosynthesis, Fru-6P => UDP-MurNAc (module M00995, partly present):
1. D-Fructose 6-phosphate => D-Glucosamine 6-phosphate. L-Glutamine + D-Fructose 6-phosphate <=> L-Glutamate + D-Glucosamine 6-phosphate (R00768, EC 2.6.1.16). Catalysed by glutamine---fructose-6-phosphate transaminase (isomerizing): glmS (LIF_A3043).
2. D-Glucosamine 6-phosphate <=> alpha-D-Glucosamine 1-phosphate. Reaction R02060. No gene is listed for this step.
3. alpha-D-Glucosamine 1-phosphate => N-Acetyl-alpha-D-glucosamine 1-phosphate. Reaction R05332. No gene is listed for this step.
4. N-Acetyl-alpha-D-glucosamine 1-phosphate => UDP-N-acetyl-alpha-D-glucosamine. UTP + N-Acetyl-alpha-D-glucosamine 1-phosphate <=> Diphosphate + UDP-N-acetyl-alpha-D-glucosamine (R00416, EC 2.7.7.23). Catalysed by UDP-N-acetylglucosamine pyrophosphorylase: glmU (LIF_A3059).
5. UDP-N-acetyl-alpha-D-glucosamine => UDP-N-acetyl-3-(1-carboxyvinyl)-D-glucosamine. Phosphoenolpyruvate + UDP-N-acetyl-alpha-D-glucosamine <=> UDP-N-acetyl-3-(1-carboxyvinyl)-D-glucosamine + Orthophosphate (R00660, EC 2.5.1.7). Catalysed by UDP-N-acetylglucosamine 1-carboxyvinyltransferase: murA (LIF_A3248).
6. UDP-N-acetyl-3-(1-carboxyvinyl)-D-glucosamine => UDP-N-acetylmuramate. UDP-N-acetylmuramate + NAD+ <=> UDP-N-acetyl-3-(1-carboxyvinyl)-D-glucosamine + NADH + H+ (R03191, EC 1.3.1.98). Catalysed by UDP-N-acetylmuramate dehydrogenase: murB (LIF_A3139). Alternatively: UDP-N-acetylmuramate + NADP+ <=> UDP-N-acetyl-3-(1-carboxyvinyl)-D-glucosamine + NADPH + H+ (R03192, EC 1.3.1.98). Catalysed by UDP-N-acetylmuramate dehydrogenase: murB.

UDP-Xyl/L-Ara biosynthesis, UDP-Glc => UDP-Xyl => UDP-L-Ala (module M00997, partly present):
1. UDP-glucose => UDP-glucuronate. UDP-glucose + H2O + 2 NAD+ <=> UDP-glucuronate + 2 NADH + 2 H+ (R00286, EC 1.1.1.22). Catalysed by UDPglucose 6-dehydrogenase: ugd (LIF_A1170).
2. UDP-glucuronate => UDP-D-xylose. UDP-glucuronate <=> UDP-D-xylose + CO2 (R01384, EC 4.1.1.35). Catalysed by UDP-glucuronate decarboxylase: wcaG (LIF_A0045).
3. UDP-D-xylose <=> UDP-L-arabinose. Reaction R01473. No gene is listed for this step.

Further reactions:
* alpha-D-Galactose => alpha-D-Galactose 1-phosphate. ATP + alpha-D-Galactose <=> ADP + alpha-D-Galactose 1-phosphate (R01092, EC 2.7.1.6). Catalysed by galactokinase: galK (LIF_A3107).
* UDP-glucose <=> UDP-alpha-D-galactose (R00291, EC 5.1.3.2). Catalysed by UDP-glucose 4-epimerase: wcaG (LIF_A1267), LIF_A1320, galE (LIF_A3154).
* Chitobiose => N-Acetyl-D-glucosamine. Chitobiose + H2O <=> 2 N-Acetyl-D-glucosamine (R00022, EC 3.2.1.52). Catalysed by beta-N-acetylhexosaminidase: bglX (LIF_A2098).
* alpha-D-Glucose 6-phosphate <=> beta-D-Fructose 6-phosphate (R02740, EC 5.3.1.9). Catalysed by glucose-6-phosphate isomerase: pgi (LIF_A3108).
* alpha-D-Glucose 6-phosphate <=> D-Fructose 6-phosphate (R13199, EC 5.3.1.9). Catalysed by glucose-6-phosphate isomerase: pgi.
* D-Glucose 1-phosphate <=> CDP-glucose. CTP + D-Glucose 1-phosphate <=> Diphosphate + CDP-glucose (R00956, EC 2.7.7.33). Catalysed by glucose-1-phosphate cytidylyltransferase: gcd1 (LIF_A1317).
* D-Glucose 1-phosphate => dTDP-glucose. dTTP + D-Glucose 1-phosphate <=> Diphosphate + dTDP-glucose (R02328, EC 2.7.7.24). Catalysed by glucose-1-phosphate thymidylyltransferase: rfbA (LIF_A1347), LIF_A3044.

Modules complete in this genome:
* UDP-Glc biosynthesis, Glc => UDP-Glc (M00549)
* GDP-Man biosynthesis, Fru-6P => GDP-Man (M01000)
